One subsystem of Pseudomonas_SEED_model (gregmedlock/psy_recon), a genome-scale metabolic model of an organism or community that the file does not name: 3 reactions.
The model file names no subsystems; reactions are grouped by the subsystem or pathway that their identifiers have in BiGG, VMH, KEGG or MetaCyc, so a group may be only a fragment of its pathway.

1. 4-hydroxy-5-phenyltetrahydro-1,3-oxazin-2-one:NAD+ oxidoreductase, EC 1.1.1.1
   NAD + 4-Hydroxy-5-phenyltetrahydro-1,3-oxazin-2-one ⇌ NADH + H+ + 5-Phenyl-1,3-oxazinane-2,4-dione  (cytosol_0)

2. alcophosphamide:NAD+ oxidoreductase, EC 1.1.1.1
   NADH + H+ + Aldophosphamide ⇌ NAD + Alcophosphamide  (cytosol_0)

3. 2-phenyl-1,3-propanediol monocarbamate:NAD+ oxidoreductase, EC 1.1.1.1
   NAD + 2-Phenyl-1,3-propanediol monocarbamate ⇌ NADH + H+ + 3-Carbamoyl-2-phenylpropionaldehyde  (cytosol_0)

Subsystem: Drug metabolism - cytochrome P450